One subsystem of 2016_02_09_model (marichards/methanococcus), a genome-scale metabolic model of an organism or community that the file does not name: 17 reactions and 4 genes.

1. alpha-ketoglutarate:CoA ligase, EC 4.1.3.-
   Acetyl-CoA + 2-Oxoglutarate <-> H+ + CoA + trans-homoaconitate  (cytosol)
   Genes: mmp0153

2. trans-homoaconitate hydrolase
   H2O + trans-homoaconitate <-> S-homocitrate  (cytosol)

3. (S)-homocitrate dehydratase
   S-homocitrate <-> H2O + cis-Homoaconitate  (cytosol)

4. cis-homoaconitate hydrolase
   H2O + cis-Homoaconitate <-> threo-isohomocitrate  (cytosol)
   Genes: mmp1480 and mmp0381

5. threo-isohomocitrate dehydrogenase
   NAD + threo-isohomocitrate <-> CO2 + NADH + 2-oxohexanedioic acid  (cytosol)
   Genes: mmp0880

6. alpha-ketoadipate:CoA ligase
   Acetyl-CoA + H2O + 2-oxohexanedioic acid <-> H+ + CoA + (R)-(homo)2citrate  (cytosol)
   Genes: mmp0153

7. (R)-(homo)2citrate dehydratase, EC 4.2.1.114
   (R)-(homo)2citrate <-> H2O + cis-(homo)2aconitate  (cytosol)
   Genes: mmp1480 and mmp0381

8. cis-(homo)2aconitate hydrolase, EC 4.2.1.114
   H2O + cis-(homo)2aconitate <-> (-)threo-iso(homo)2citrate  (cytosol)
   Genes: mmp1480 and mmp0381

9. threo-iso(homo)2citrate dehydrogenase
   NAD + (-)threo-iso(homo)2citrate <-> CO2 + NADH + 2-oxoheptanedioic acid  (cytosol)
   Genes: mmp0880

10. alpha-ketopimelate:CoA ligase
   Acetyl-CoA + H2O + 2-oxoheptanedioic acid <-> H+ + CoA + (R)-(homo)3citrate  (cytosol)
   Genes: mmp0153

11. (R)-(homo)3citrate dehydratase, EC 4.2.1.114
   (R)-(homo)3citrate <-> H2O + cis-(homo)3aconitate  (cytosol)
   Genes: mmp1480 and mmp0381

12. cis-(homo)3aconitate hydrolase, EC 4.2.1.114
   H2O + cis-(homo)3aconitate <-> (-)threo-iso(homo)3citrate  (cytosol)
   Genes: mmp1480 and mmp0381

13. threo-iso(homo)3citrate dehydrogenase
   NAD + (-)threo-iso(homo)3citrate <-> CO2 + NADH + 2-Oxosuberate  (cytosol)
   Genes: mmp0880

14. rxn11855
   H+ + 2-Oxosuberate <-> CO2 + 7-oxoheptanoic acid  (cytosol)

15. 7-mercaptoheptanoate synthase
   H+ + NADH + L-Cysteine + 7-oxoheptanoic acid <-> NAD + L-Serine + 7-mercaptoheptanoic acid  (cytosol)

16. 7-mercaptoheptanoylthreonine synthase
   L-Threonine + ATP + 7-mercaptoheptanoic acid <-> H+ + Phosphate + ADP + 7-mercaptoheptanoylthreonine  (cytosol)

17. Coenzyme B synthase, EC 2.7.1.-
   ATP + 7-mercaptoheptanoylthreonine <-> ADP + HTP  (cytosol)

Subsystem: Coenzyme B Biosynthesis